2-Oxocarboxylic acid metabolism - Vibrio sinaloensis
KEGG pathway vsi01210
Organism: Vibrio sinaloensis (Prokaryotes > Bacteria > other Gammaproteobacteria > Vibrio)
The steps and any description are KEGG's general ones. This genome's genes are matched to them by orthology.
Only part of this genome's gene assignments is listed here.
Class: Pathway map

[Valine/isoleucine biosynthesis, pyruvate => valine / 2-oxobutanoate => isoleucine (module M00019, complete in this genome)]
1. Pyruvate => (S)-2-Acetolactate. (S)-2-Acetolactate + CO2 <=> 2 Pyruvate (R00226, EC 2.2.1.6). Catalysed by acetolactate synthase I/II/III large subunit: ilvG (MTO69_00105), MTO69_02140; acetolactate synthase I/III small subunit: ilvN (MTO69_02145); acetolactate synthase II small subunit: ilvM (MTO69_00100).
2. (S)-2-Acetolactate <=> 3-Hydroxy-3-methyl-2-oxobutanoic acid (R05071, EC 1.1.1.86). Catalysed by ketol-acid reductoisomerase: ilvC (MTO69_13230).
3. 3-Hydroxy-3-methyl-2-oxobutanoic acid => (R)-2,3-Dihydroxy-3-methylbutanoate. (R)-2,3-Dihydroxy-3-methylbutanoate + NADP+ <=> 3-Hydroxy-3-methyl-2-oxobutanoic acid + NADPH + H+ (R04440, EC 1.1.1.86). Catalysed by ketol-acid reductoisomerase: ilvC.
Alternative to steps 2-3: (S)-2-Acetolactate => (R)-2,3-Dihydroxy-3-methylbutanoate. (R)-2,3-Dihydroxy-3-methylbutanoate + NADP+ <=> (S)-2-Acetolactate + NADPH + H+ (R04439, EC 1.1.1.86). Catalysed by ketol-acid reductoisomerase: ilvC.
4. (R)-2,3-Dihydroxy-3-methylbutanoate => 3-Methyl-2-oxobutanoic acid. (R)-2,3-Dihydroxy-3-methylbutanoate <=> 3-Methyl-2-oxobutanoic acid + H2O (R04441, EC 4.2.1.9). Catalysed by dihydroxy-acid dehydratase: ilvD (MTO69_00090).
5. 3-Methyl-2-oxobutanoic acid <=> L-Valine. L-Valine + 2-Oxoglutarate <=> 3-Methyl-2-oxobutanoic acid + L-Glutamate (R01214, EC 2.6.1.42). Catalysed by branched-chain amino acid aminotransferase: ilvE (MTO69_00095).
6. New starting compound: 2-Oxobutanoate => (S)-2-Aceto-2-hydroxybutanoate. Pyruvate + 2-Oxobutanoate <=> (S)-2-Aceto-2-hydroxybutanoate + CO2 (R08648, EC 2.2.1.6). Catalysed by acetolactate synthase I/II/III large subunit: ilvG, MTO69_02140; acetolactate synthase I/III small subunit: ilvN; acetolactate synthase II small subunit: ilvM.
7. (S)-2-Aceto-2-hydroxybutanoate <=> (R)-3-Hydroxy-3-methyl-2-oxopentanoate (R05069, EC 1.1.1.86). Catalysed by ketol-acid reductoisomerase: ilvC.
8. (R)-3-Hydroxy-3-methyl-2-oxopentanoate => (R)-2,3-Dihydroxy-3-methylpentanoate. (R)-2,3-Dihydroxy-3-methylpentanoate + NADP+ <=> (R)-3-Hydroxy-3-methyl-2-oxopentanoate + NADPH + H+ (R05068, EC 1.1.1.86). Catalysed by ketol-acid reductoisomerase: ilvC.
9. (R)-2,3-Dihydroxy-3-methylpentanoate => (S)-3-Methyl-2-oxopentanoic acid. (R)-2,3-Dihydroxy-3-methylpentanoate <=> (S)-3-Methyl-2-oxopentanoic acid + H2O (R05070, EC 4.2.1.9). Catalysed by dihydroxy-acid dehydratase: ilvD.
10. (S)-3-Methyl-2-oxopentanoic acid <=> L-Isoleucine. L-Isoleucine + 2-Oxoglutarate <=> (S)-3-Methyl-2-oxopentanoic acid + L-Glutamate (R02199, EC 2.6.1.42). Catalysed by branched-chain amino acid aminotransferase: ilvE.

[Citrate cycle, first carbon oxidation, oxaloacetate => 2-oxoglutarate (module M00010, complete in this genome)]
1. Oxaloacetate + Acetyl-CoA => Citrate. Citrate + CoA <=> Acetyl-CoA + H2O + Oxaloacetate (R00351, EC 2.3.3.1, 2.3.3.5). Catalysed by citrate synthase: MTO69_09745; 2-methylcitrate synthase: prpC (MTO69_07240).
2. Citrate => Isocitrate. Citrate <=> cis-Aconitate + H2O (R01325, EC 4.2.1.3). Catalysed by aconitate hydratase 2 / 2-methylisocitrate dehydratase: acnB (MTO69_11310). Then: Isocitrate <=> cis-Aconitate + H2O (R01900, EC 4.2.1.3). Catalysed by aconitate hydratase 2 / 2-methylisocitrate dehydratase: acnB. Alternatively: Citrate <=> Isocitrate (R01324, EC 4.2.1.3). Catalysed by aconitate hydratase 2 / 2-methylisocitrate dehydratase: acnB.
3. Isocitrate => 2-Oxoglutarate. Isocitrate + NADP+ <=> Oxalosuccinate + NADPH + H+ (R01899, EC 1.1.1.42). Catalysed by isocitrate dehydrogenase: MTO69_08705. Then: Oxalosuccinate <=> 2-Oxoglutarate + CO2 (R00268, EC 1.1.1.42). Catalysed by isocitrate dehydrogenase: MTO69_08705. Alternatively: Isocitrate + NADP+ <=> 2-Oxoglutarate + CO2 + NADPH + H+ (R00267, EC 1.1.1.42). Catalysed by isocitrate dehydrogenase: MTO69_08705.

[Ornithine biosynthesis, glutamate => ornithine (module M00028, complete in this genome)]
1. L-Glutamate => N-Acetyl-L-glutamate. Acetyl-CoA + L-Glutamate <=> CoA + N-Acetyl-L-glutamate (R00259, EC 2.3.1.1). Catalysed by argininosuccinate lyase / amino-acid N-acetyltransferase: argH (MTO69_01000); amino-acid N-acetyltransferase: argA (MTO69_10295).
2. N-Acetyl-L-glutamate => N-Acetyl-L-glutamate 5-phosphate. ATP + N-Acetyl-L-glutamate <=> ADP + N-Acetyl-L-glutamate 5-phosphate (R02649, EC 2.7.2.8). Catalysed by acetylglutamate kinase: argB (MTO69_00990).
3. N-Acetyl-L-glutamate 5-phosphate => N-Acetyl-L-glutamate 5-semialdehyde. N-Acetyl-L-glutamate 5-semialdehyde + Orthophosphate + NADP+ <=> N-Acetyl-L-glutamate 5-phosphate + NADPH + H+ (R03443, EC 1.2.1.38). Catalysed by N-acetyl-gamma-glutamyl-phosphate reductase: argC (MTO69_00985).
4. N-Acetyl-L-glutamate 5-semialdehyde => N-Acetylornithine. N-Acetylornithine + 2-Oxoglutarate <=> N-Acetyl-L-glutamate 5-semialdehyde + L-Glutamate (R02283, EC 2.6.1.11). Catalysed by acetylornithine/N-succinyldiaminopimelate aminotransferase: MTO69_12435.
5. N-Acetylornithine => L-Ornithine. N-Acetylornithine + H2O <=> Acetate + L-Ornithine (R00669, EC 3.5.1.16). Catalysed by acetylornithine deacetylase: argE (MTO69_00980).

[Leucine biosynthesis, 2-oxoisovalerate => 2-oxoisocaproate (module M00432, complete in this genome)]
1. 3-Methyl-2-oxobutanoic acid + Acetyl-CoA => alpha-Isopropylmalate. alpha-Isopropylmalate + CoA <=> Acetyl-CoA + 3-Methyl-2-oxobutanoic acid + H2O (R01213, EC 2.3.3.13). Catalysed by 2-isopropylmalate synthase: leuA (MTO69_02115).
2. alpha-Isopropylmalate => (2R,3S)-3-Isopropylmalate. alpha-Isopropylmalate <=> 2-Isopropylmaleate + H2O (R03968, EC 4.2.1.33). Catalysed by 3-isopropylmalate/(R)-2-methylmalate dehydratase large subunit: leuC (MTO69_02105); 3-isopropylmalate/(R)-2-methylmalate dehydratase small subunit: leuD (MTO69_02100). Then: (2R,3S)-3-Isopropylmalate <=> 2-Isopropylmaleate + H2O (R04001, EC 4.2.1.33). Catalysed by 3-isopropylmalate/(R)-2-methylmalate dehydratase large subunit: leuC; 3-isopropylmalate/(R)-2-methylmalate dehydratase small subunit: leuD.
3. (2R,3S)-3-Isopropylmalate => 4-Methyl-2-oxopentanoate. (2R,3S)-3-Isopropylmalate + NAD+ <=> (2S)-2-Isopropyl-3-oxosuccinate + NADH + H+ (R04426, EC 1.1.1.85). Catalysed by 3-isopropylmalate dehydrogenase: leuB (MTO69_02110). Then: 4-Methyl-2-oxopentanoate + CO2 <=> (2S)-2-Isopropyl-3-oxosuccinate (R01652). Non-enzymatic.

[Ectoine biosynthesis, aspartate => ectoine (module M00033, complete in this genome)]
1. L-Aspartate => 4-Phospho-L-aspartate. ATP + L-Aspartate <=> ADP + 4-Phospho-L-aspartate (R00480, EC 2.7.2.4). Catalysed by aspartate kinase: lysC (MTO69_01625), MTO69_01935, MTO69_08125.
2. 4-Phospho-L-aspartate => L-Aspartate 4-semialdehyde. L-Aspartate 4-semialdehyde + Orthophosphate + NADP+ <=> 4-Phospho-L-aspartate + NADPH + H+ (R02291, EC 1.2.1.11). Catalysed by aspartate-semialdehyde dehydrogenase: asd (MTO69_04255), MTO69_09325.
3. L-Aspartate 4-semialdehyde => L-2,4-Diaminobutanoate. L-Glutamate + L-Aspartate 4-semialdehyde <=> 2-Oxoglutarate + L-2,4-Diaminobutanoate (R06977, EC 2.6.1.76). Catalysed by diaminobutyrate-2-oxoglutarate transaminase: MTO69_05980, ectB (MTO69_08135).
4. L-2,4-Diaminobutanoate => N(gamma)-Acetyldiaminobutyrate. L-2,4-Diaminobutanoate + Acetyl-CoA <=> N(gamma)-Acetyldiaminobutyrate + CoA (R06978, EC 2.3.1.178). Catalysed by L-2,4-diaminobutyric acid acetyltransferase: ectA (MTO69_08140).
5. N(gamma)-Acetyldiaminobutyrate => Ectoine. N(gamma)-Acetyldiaminobutyrate <=> H2O + Ectoine (R06979, EC 4.2.1.108). Catalysed by L-ectoine synthase: MTO69_08130.

[Isoleucine biosynthesis, pyruvate => 2-oxobutanoate (module M00535, partly present)]
1. Pyruvate => (R)-2-Methylmalate. Reaction R07399.
2. (R)-2-Methylmalate => 2-Methylmaleate. (R)-2-Methylmalate <=> 2-Methylmaleate + H2O (R03896, EC 4.2.1.35). Catalysed by 3-isopropylmalate/(R)-2-methylmalate dehydratase large subunit: leuC; 3-isopropylmalate/(R)-2-methylmalate dehydratase small subunit: leuD.
3. 2-Methylmaleate => D-erythro-3-Methylmalate. 2-Methylmaleate + H2O <=> D-erythro-3-Methylmalate (R03898, EC 4.2.1.35). Catalysed by 3-isopropylmalate/(R)-2-methylmalate dehydratase large subunit: leuC; 3-isopropylmalate/(R)-2-methylmalate dehydratase small subunit: leuD.
4. D-erythro-3-Methylmalate => 2-Oxobutanoate. 2-Oxobutanoate + CO2 + NADH + H+ <=> D-erythro-3-Methylmalate + NAD+ (R00994, EC 1.1.1.85). Catalysed by 3-isopropylmalate dehydrogenase: leuB.

[Further reactions]
2-Oxoglutarate <=> L-Glutamate. L-Alanine + 2-Oxoglutarate <=> Pyruvate + L-Glutamate (R00258, EC 2.6.1.2). Catalysed by alanine-synthesizing transaminase: MTO69_04775.
Links 2-Oxoglutarate + L-Phenylalanine and L-Glutamate + Phenylpyruvate. L-Phenylalanine + 2-Oxoglutarate <=> Phenylpyruvate + L-Glutamate (R00694, EC 2.6.1.1). Catalysed by aspartate aminotransferase: MTO69_13765.
Links 2-Oxoglutarate + L-Tyrosine and L-Glutamate + 3-(4-Hydroxyphenyl)pyruvate. L-Tyrosine + 2-Oxoglutarate <=> 3-(4-Hydroxyphenyl)pyruvate + L-Glutamate (R00734, EC 2.6.1.1). Catalysed by aspartate aminotransferase: MTO69_13765.
2-Oxoglutarate => Succinyl-CoA. 2-Oxoglutarate + CoA + NAD+ <=> Succinyl-CoA + CO2 + NADH + H+ (R08549, EC 1.2.1.105). Catalysed by 2-oxoglutarate dehydrogenase E1 component: sucA (MTO69_09720); dihydrolipoyl dehydrogenase: lpdA (MTO69_11395); 2-oxoglutarate dehydrogenase E2 component (dihydrolipoamide succinyltransferase): odhB (MTO69_09715).
2-Oxoadipate => Glutaryl-CoA. 2-Oxoadipate + CoA + NAD+ <=> Glutaryl-CoA + CO2 + NADH + H+ (R01933, EC 1.2.1.-). Catalysed by dihydrolipoyl dehydrogenase: lpdA; 2-oxoglutarate dehydrogenase E2 component (dihydrolipoamide succinyltransferase): odhB.
Pyruvate => Acetyl-CoA. Pyruvate + CoA + NAD+ <=> Acetyl-CoA + CO2 + NADH + H+ (R00209, EC 1.2.1.104). Catalysed by pyruvate dehydrogenase E1 component: aceE (MTO69_11405); dihydrolipoyl dehydrogenase: lpdA; pyruvate dehydrogenase E2 component (dihydrolipoyllysine-residue acetyltransferase): aceF (MTO69_11400).
3-Methyl-2-oxobutanoic acid => 2-Methylpropanoyl-CoA. 3-Methyl-2-oxobutanoic acid + CoA + NAD+ <=> 2-Methylpropanoyl-CoA + CO2 + NADH + H+ (R01210, EC 1.2.1.25). Catalysed by 2-oxoisovalerate dehydrogenase E1 component subunit alpha: pdhA (MTO69_14915); 2-oxoisovalerate dehydrogenase E1 component subunit beta: MTO69_14920; dihydrolipoyl dehydrogenase: lpdA; 2-oxoisovalerate dehydrogenase E2 component (dihydrolipoyl transacylase): MTO69_14925.
2-Oxobutanoate <=> (S)-2-Aminobutanoate. (S)-2-Aminobutanoate + 2-Oxoglutarate <=> 2-Oxobutanoate + L-Glutamate (R10991, EC 2.6.1.42). Catalysed by branched-chain amino acid aminotransferase: ilvE.
(S)-3-Methyl-2-oxopentanoic acid => (S)-2-Methylbutanoyl-CoA. (S)-3-Methyl-2-oxopentanoic acid + CoA + NAD+ <=> (S)-2-Methylbutanoyl-CoA + CO2 + NADH + H+ (R03171, EC 1.2.1.25). Catalysed by 2-oxoisovalerate dehydrogenase E1 component subunit alpha: pdhA; 2-oxoisovalerate dehydrogenase E1 component subunit beta: MTO69_14920; dihydrolipoyl dehydrogenase: lpdA; 2-oxoisovalerate dehydrogenase E2 component (dihydrolipoyl transacylase): MTO69_14925.
Oxaloacetate <=> L-Aspartate. L-Aspartate + 2-Oxoglutarate <=> Oxaloacetate + L-Glutamate (R00355, EC 2.6.1.1). Catalysed by aspartate aminotransferase: MTO69_13765.
alpha-Isopropylmalate => (2R,3S)-3-Isopropylmalate. (2R,3S)-3-Isopropylmalate <=> alpha-Isopropylmalate (R10170, EC 4.2.1.33). Catalysed by 3-isopropylmalate/(R)-2-methylmalate dehydratase large subunit: leuC; 3-isopropylmalate/(R)-2-methylmalate dehydratase small subunit: leuD.
(2R,3S)-3-Isopropylmalate => 4-Methyl-2-oxopentanoate. (2R,3S)-3-Isopropylmalate + NAD+ <=> 4-Methyl-2-oxopentanoate + CO2 + NADH + H+ (R10052, EC 1.1.1.85). Catalysed by 3-isopropylmalate dehydrogenase: leuB.
4-Methyl-2-oxopentanoate <=> L-Leucine. L-Leucine + 2-Oxoglutarate <=> 4-Methyl-2-oxopentanoate + L-Glutamate (R01090, EC 2.6.1.42). Catalysed by branched-chain amino acid aminotransferase: ilvE.
4-Methyl-2-oxopentanoate => 3-Methylbutanoyl-CoA. 4-Methyl-2-oxopentanoate + CoA + NAD+ <=> 3-Methylbutanoyl-CoA + CO2 + NADH + H+ (R01651, EC 1.2.1.25). Catalysed by 2-oxoisovalerate dehydrogenase E1 component subunit alpha: pdhA; 2-oxoisovalerate dehydrogenase E1 component subunit beta: MTO69_14920; dihydrolipoyl dehydrogenase: lpdA; 2-oxoisovalerate dehydrogenase E2 component (dihydrolipoyl transacylase): MTO69_14925.
L-Alanine <=> Pyruvate. L-Alanine + Glyoxylate <=> Pyruvate + Glycine (R00369, EC 2.6.1.44). Catalysed by alanine-glyoxylate transaminase / serine-glyoxylate transaminase / serine-pyruvate transaminase: MTO69_01630.
2-(2'-Methylthio)ethylmalic acid <=> 3-(2'-Methylthio)ethylmalic acid (R08620, EC 4.2.1.170). Catalysed by 3-isopropylmalate/(R)-2-methylmalate dehydratase large subunit: leuC.
Links 2-Oxo-5-methylthiopentanoic acid and Homomethionine. 2-Oxo-5-methylthiopentanoic acid + L-Amino acid <=> Homomethionine + 2-Oxo acid (R08622, EC 2.6.1.-). Catalysed by branched-chain amino acid aminotransferase: ilvE.
2-(3'-Methylthio)propylmalic acid <=> 3-(3'-Methylthio)propylmalic acid (R08624, EC 4.2.1.170). Catalysed by 3-isopropylmalate/(R)-2-methylmalate dehydratase large subunit: leuC.
Links 2-Oxo-6-methylthiohexanoic acid and Dihomomethionine. 2-Oxo-6-methylthiohexanoic acid + L-Amino acid <=> Dihomomethionine + 2-Oxo acid (R08626, EC 2.6.1.-). Catalysed by branched-chain amino acid aminotransferase: ilvE.
2-(4'-Methylthio)butylmalic acid <=> 3-(4'-Methylthio)butylmalic acid (R08628, EC 4.2.1.170). Catalysed by 3-isopropylmalate/(R)-2-methylmalate dehydratase large subunit: leuC.
2-(5'-Methylthio)pentylmalic acid <=> 3-(5'-Methylthio)pentylmalic acid (R08634, EC 4.2.1.170). Catalysed by 3-isopropylmalate/(R)-2-methylmalate dehydratase large subunit: leuC.
2-(6'-Methylthio)hexylmalic acid <=> 3-(6'-Methylthio)hexylmalic acid (R08641, EC 4.2.1.170). Catalysed by 3-isopropylmalate/(R)-2-methylmalate dehydratase large subunit: leuC.
2-(7'-Methylthio)heptylmalic acid <=> 3-(7'-Methylthio)heptylmalic acid (R08645, EC 4.2.1.170). Catalysed by 3-isopropylmalate/(R)-2-methylmalate dehydratase large subunit: leuC.

[Modules complete in this genome]
Valine/isoleucine biosynthesis, pyruvate => valine / 2-oxobutanoate => isoleucine (M00019)
Ornithine biosynthesis, glutamate => ornithine (M00028)
Ectoine biosynthesis, aspartate => ectoine (M00033)
Citrate cycle, first carbon oxidation, oxaloacetate => 2-oxoglutarate (M00010)
Citrate cycle, second carbon oxidation, 2-oxoglutarate => oxaloacetate (M00011)
Leucine biosynthesis, 2-oxoisovalerate => 2-oxoisocaproate (M00432)
Pyruvate oxidation, pyruvate => acetyl-CoA (M00307)
